NceranaePA08_1199 (maureencarey/paradigm): Lipids
Organism: an organism or community that the file does not name
3 reactions and 2 genes.
The model file names no subsystems; reactions are grouped by the subsystem or pathway that their identifiers have in BiGG, VMH, KEGG or MetaCyc, so a group may be only a fragment of its pathway.

reaction | equation | compartment | EC | gene rule | PMID
HACD1_1: 3 hydroxyacyl CoA dehydrogenase  acetoacetyl CoA | Acetoacetyl-CoA + H+ + Nicotinamide adenine dinucleotide - reduced → S 3 Hydroxybutyryl CoA + Nicotinamide adenine dinucleotide | cytosol | 1.1.1.35 | AAJ76_3300043545-t41_1-p1 | -
ACACT5r_1: Acetyl CoA C acyltransferase  decanoyl CoA | Acetyl-CoA + Decanoyl CoA → 3-Oxododecanoyl-CoA + Coenzyme A | cytosol | 2.3.1.16 | AAJ76_600069452-t41_1-p1 | -
ACACT6r_1: Acetyl CoA C acyltransferase  dodecanoyl CoA | Acetyl-CoA + Dodecanoyl CoA n C120CoA → 3-Oxotetradecanoyl-CoA + Coenzyme A | cytosol | - | AAJ76_600069452-t41_1-p1 | -